One subsystem of blankName (saracardoso/Metabolic_Models), a genome-scale metabolic model of Homo sapiens: 120 reactions and 134 genes.

1. MAR00738, EC 2.3.1.50
   H+ + palmitoyl-CoA + serine => 3-dehydrosphinganine + CO2 + CoA  (cytosol)
   Genes: SPTLC1 and SPTLC2 and SPTLC3
   Evidence: PMID 17023427, 9363775, 17331073, 11242114, 10722674, 12704216, 1317856

2. MAR00741, EC 1.1.1.102
   3-dehydrosphinganine + H+ + NADPH => NADP+ + sphinganine  (cytosol)
   Genes: KDSR
   Evidence: PMID 15328338, 1317856

3. MAR00744, EC 2.7.1.91
   ATP + sphinganine => ADP + H+ + sphinganine-1-phosphate  (cytosol)
   Genes: SPHK2 or DBP or SPHK1
   Evidence: PMID 10947957, 10751414, 10802064, 11410609, 2061324

4. MAR00746, EC 3.1.3.4
   H2O + sphinganine-1-phosphate => Pi + sphinganine  (cytosol)
   Genes: PLPP1 or LPIN2 or LPIN3 or LPIN1 or PLPP2 or PLPP3
   Evidence: PMID 12411432, 12815058, 7575445 Closed in the default model.

5. MAR00750, EC 2.3.1.24
   sphinganine + acyl-CoA pool => CoA + dihydroceramide pool + H+  (cytosol)
   Genes: CERS4 or CERS5 or CERS2 or CERS3 or CERS6 or CERS1
   Evidence: PMID 16793762, 16100120, 18165233, 1317856, 9655376 Closed in the default model.

6. MAR00753, EC 3.5.1.23
   dihydroceramide pool + H2O <=> sphinganine + fatty acid pool  (cytosol)
   Genes: ACER3 or ASAH1 or ACER1 or ACER2 or ASAH2
   Evidence: PMID 12133002, 4475632, 5810070

7. MAR00754, EC 1.14.-.-
   dihydroceramide pool + H+ + NADPH + O2 => ceramide pool + 2 H2O + NADP+  (cytosol)
   Genes: DEGS1 or DEGS2
   Evidence: PMID 11937514, 9188692, 16137923, 9312549, 9677340, 8449895, 10880336, 10722759, 11937514, 8449895, 11937514, 10722759, 11937514, 8449895, 10880336, 10722759, 10880336

8. MAR00736, EC 2.7.8.27
   ceramide pool + PC-LD pool => 1,2-diacylglycerol-LD-PC pool + SM pool  (cytosol)
   Genes: SGMS2 or SGMS1
   Evidence: PMID 17449912, 14685263, 19233134, 4339164, 4817756, 17982138

9. MAR00795, EC 3.1.4.12
   H2O + SM pool => ceramide pool + H+ + phosphocholine  (cytosol)
   Genes: SMPD3 or SMPD2 or SMPD4 or SMPD1 or ENPP7
   Evidence: PMID 10823942, 12885774, 37279 Closed in the default model.

10. MAR00758, EC 2.3.1.24
   ceramide pool + CoA + H+ => sphingosine + acyl-CoA pool  (cytosol)
   Genes: CERS4 or CERS5 or CERS2 or CERS3 or CERS6 or CERS1
   Evidence: PMID 17713573, 1317856, 9655376

11. MAR00773, EC 2.7.1.91
   ATP + sphingosine => ADP + H+ + sphingosine-1-phosphate  (cytosol)
   Genes: SPHK2 or DBP or SPHK1
   Evidence: PMID 10947957, 10751414, 10802064, 11410609, 2061324

12. MAR00775, EC 3.1.3.4
   H2O + sphingosine-1-phosphate => Pi + sphingosine  (cytosol)
   Genes: PLPP1 or LPIN2 or LPIN3 or LPIN1 or PLPP2 or PLPP3
   Evidence: PMID 9705349 Closed in the default model.

13. MAR00779, EC 4.1.2.27
   sphingosine-1-phosphate => ethanolamine-phosphate + hexadecenal  (cytosol)
   Genes: SGPL1
   Evidence: PMID 18558101, 11018465, 2061324, 5432798 Closed in the default model.

14. MAR00748, EC 4.1.2.27
   ethanolamine-phosphate + hexadecanal => sphinganine-1-phosphate  (cytosol)
   Genes: SGPL1
   Evidence: PMID 8558101, 11018465, 2061324, 5432798 Closed in the default model.

15. MAR00781, EC 1.3.1.27
   H+ + hexadecenal + NADPH => hexadecanal + NADP+  (cytosol) Closed in the default model.

16. MAR00760, EC 2.7.1.138
   ATP + ceramide pool => ADP + ceramide-1P pool + H+  (cytosol)
   Genes: CERK
   Evidence: PMID 11956206

17. MAR00767, EC 3.1.3.4
   ceramide-1P pool + H2O => ceramide pool + Pi  (cytosol)
   Genes: PLPP1 or LPIN2 or PLPPR2 or PLPPR4 or PLPPR3 or LPIN3 or LPIN1 or PLPP2 or PLPP5 or PLPP3 or PLPP4
   Evidence: PMID 8403799

18. MAR00761, EC 2.4.1.80
   ceramide pool + UDP-glucose => glucosylceramide pool + H+ + UDP  (cytosol)
   Genes: UGCG
   Evidence: PMID 10856719

19. MAR00762, EC 3.2.1.45
   glucosylceramide pool + H2O => ceramide pool + glucose  (cytosol)
   Genes: GBA2 or GBA1 or GBA3
   Evidence: PMID 12133002, 4475632, 5810070 Closed in the default model.

20. Ceramide Diffusion
   ceramide pool [extracellular] <=> ceramide pool [cytosol]

21. MAR08245
   H2O + SM pool => sphingosylphosphorylcholine + fatty acid pool  (cytosol) Closed in the default model.

22. MAR08246, EC 3.1.4.12
   H2O + sphingosylphosphorylcholine => H+ + phosphocholine + sphingosine  (cytosol)
   Genes: SMPD3 or SMPD2 or SMPD4 or SMPD1 or ENPP7 Closed in the default model.

23. MAR08219
   dihydroceramide pool + NADP+ => ceramide pool + H+ + NADPH  (cytosol)
   Genes: DEGS1 or DEGS2

24. MAR08220
   dihydroceramide pool + FAD => ceramide pool + FADH2  (cytosol)
   Genes: DEGS1 or DEGS2

25. RE2675C
   dihydroceramide pool + H+ + NADH + O2 => ceramide pool + 2 H2O + NAD+  (cytosol)
   Evidence: PMID 10722759, 10880336, 11937514, 8449895 Closed in the default model.

26. MAR00763, EC 2.7.8.3
   CDP-choline + ceramide pool => CMP + H+ + SM pool  (endoplasmic reticulum)
   Evidence: PMID 10856719, 13610834 Closed in the default model.

27. MAR00783, EC 3.1.3.4
   H2O + sphingosine-1-phosphate => Pi + sphingosine  (extracellular)
   Genes: PLPP1 or PLPP2 or PLPP3
   Evidence: PMID 9705349

28. MAR08147, EC 2.4.1.-
   glucosylceramide pool + UDP-galactose => H+ + LacCer pool + UDP  (Golgi apparatus)
   Genes: B3GNT3 Closed in the default model.

29. MAR08148, EC 2.4.1.228
   LacCer pool + UDP-galactose => globotriaosylceramide + H+ + UDP  (Golgi apparatus)
   Genes: A4GALT

30. MAR08149, EC 2.4.1.79
   globotriaosylceramide + UDP-N-acetyl-D-galactosamine => globoside + H+ + UDP  (Golgi apparatus)
   Genes: B3GALNT1

31. MAR08150, EC 2.4.1.-
   globoside + UDP-galactose => galactosylgloboside + H+ + UDP  (Golgi apparatus)
   Genes: B3GALT5

32. MAR08151, EC 2.4.1.-
   galactosylgloboside + UDP-N-acetylglucosamine => glcnac-gal-globoside + H+ + UDP  (Golgi apparatus)
   Genes: B3GNT3 Closed in the default model.

33. MAR08152, EC 2.4.1.-
   glcnac-gal-globoside + UDP-galactose => gal-glcnac-gal-globoside + H+ + UDP  (Golgi apparatus)
   Genes: B3GNT3 Closed in the default model.

34. MAR08155, EC 2.4.99.4
   CMP-N-acetylneuraminate + galactosylgloboside => CMP + H+ + sialyl-galactosylgloboside  (Golgi apparatus)
   Genes: ST3GAL1 or ST3GAL4 or ST3GAL2

35. MAR08156, EC 2.4.99.-
   CMP-N-acetylneuraminate + sialyl-galactosylgloboside => CMP + H+ + sialyl(1,3)-sialyl(2,6)-galactosylgloboside  (Golgi apparatus)
   Genes: ST6GALNAC2 Closed in the default model.

36. MAR08159, EC 2.4.99.-
   CMP-N-acetylneuraminate + sialyl-galactosylgloboside => CMP + H+ + sialyl(2,3)-sialyl(2,6)-galactosylgloboside  (Golgi apparatus)
   Genes: ST6GALNAC2 Closed in the default model.

37. MAR08162, EC 2.4.99.8
   CMP-N-acetylneuraminate + sialyl-galactosylgloboside => CMP + disialylgalactosylgloboside + H+  (Golgi apparatus)
   Genes: ST8SIA1

38. MAR08221, EC 2.4.1.69
   galactosylgloboside + GDP-L-fucose => fucosyl-galactosylgloboside + GDP + H+  (Golgi apparatus)
   Genes: FUT1 or FUT2 Closed in the default model.

39. MAR08194, EC 2.4.1.-
   globoside + N-acetylgalactosamine => beta-GalNAc-globoside + H2O  (Golgi apparatus)
   Genes: B3GNT3 Closed in the default model.

40. MAR08198, EC 2.4.1.88
   globoside + UDP-N-acetyl-D-galactosamine => alpha-GalNAc-globoside + H+ + UDP  (Golgi apparatus)
   Genes: GBGT1

41. MAR08249, EC 2.4.1.-
   globotriaosylceramide + UDP-galactose => galthcrm heparan sulfate + H+ + UDP  (Golgi apparatus)
   Genes: B3GNT3 Closed in the default model.

42. MAR08250, EC 2.4.1.-
   galthcrm heparan sulfate + UDP-galactose => galgalthcrm heparan sulfate + H+ + UDP  (Golgi apparatus)
   Genes: B3GNT3 Closed in the default model.

43. MAR08251, EC 2.4.1.-
   galgalthcrm heparan sulfate + UDP-galactose => galgalgalthcrm heparan sulfate + H+ + UDP  (Golgi apparatus)
   Genes: B3GNT3 Closed in the default model.

44. MAR08165, EC 2.4.1.92
   LacCer pool + UDP-N-acetyl-D-galactosamine => GA2 + H+ + UDP  (Golgi apparatus)
   Genes: B4GALNT1 Closed in the default model.

45. MAR08166, EC 2.4.1.62
   GA2 + UDP-galactose => GA1 + H+ + UDP  (Golgi apparatus)
   Genes: B3GALT4

46. MAR08167, EC 2.4.99.4
   CMP-N-acetylneuraminate + GA1 => CMP + GM1b + H+  (Golgi apparatus)
   Genes: ST3GAL1 or ST3GAL4 or ST3GAL2

47. MAR08168, EC 2.4.99.-, 2.4.99.7
   CMP-N-acetylneuraminate + GM1b => CMP + GD1alpha + H+  (Golgi apparatus)
   Genes: ST6GALNAC5 or ST6GALNAC4 or ST6GALNAC6 or ST6GALNAC3 Closed in the default model.

48. MAR08169, EC 2.4.99.-
   CMP-N-acetylneuraminate + GD1alpha => CMP + GT1aalpha + H+  (Golgi apparatus)
   Genes: ST6GALNAC2 Closed in the default model.

49. MAR08170, EC 2.4.99.-
   CMP-N-acetylneuraminate + GT1aalpha => CMP + GQ1balpha + H+  (Golgi apparatus)
   Genes: ST6GALNAC2

50. MAR08171, EC 2.4.99.-
   CMP-N-acetylneuraminate + GM1b => CMP + GD1c + H+  (Golgi apparatus)
   Genes: ST8SIA5
   Evidence: PMID 9199191

51. MAR08172, EC 2.4.99.-
   CMP-N-acetylneuraminate + GA2 => CMP + GM2alpha + H+  (Golgi apparatus)
   Genes: ST6GALNAC2 Closed in the default model.

52. MAR08173, EC 2.4.1.-
   GM2alpha + UDP-galactose => GM1alpha + H+ + UDP  (Golgi apparatus)
   Genes: B3GNT3 Closed in the default model.

53. MAR08174, EC 2.4.99.-
   CMP-N-acetylneuraminate + GM1alpha => CMP + GD1beta + H+  (Golgi apparatus)
   Genes: ST6GALNAC2 Closed in the default model.

54. MAR08184, EC 2.4.99.9
   CMP-N-acetylneuraminate + LacCer pool => CMP + GM3 + H+  (Golgi apparatus)
   Genes: ST3GAL5

55. MAR08179
   CMP-N-acetylneuraminate + GM3 => CMP + GD3 + H+  (Golgi apparatus)
   Genes: ST8SIA1

56. MAR08180, EC 2.4.99.-
   CMP-N-acetylneuraminate + GD3 => CMP + GT3 + H+  (Golgi apparatus)
   Genes: ST8SIA5
   Evidence: PMID 9199191

57. MAR08192, EC 2.4.1.92
   GT3 + UDP-N-acetyl-D-galactosamine => GT2 + H+ + UDP  (Golgi apparatus)
   Genes: B4GALNT1

58. MAR08187, EC 2.4.1.62
   GT2 + UDP-galactose => GT1c + H+ + UDP  (Golgi apparatus)
   Genes: B3GALT4

59. MAR08176, EC 2.4.99.-
   CMP-N-acetylneuraminate + GT1c => CMP + GQ1c + H+  (Golgi apparatus)
   Genes: ST6GALNAC2

60. MAR08177, EC 2.4.99.-
   CMP-N-acetylneuraminate + GQ1c => CMP + GP1c + H+  (Golgi apparatus)
   Genes: ST8SIA5
   Evidence: PMID 1606358 Closed in the default model.

61. MAR08183, EC 2.4.99.-
   CMP-N-acetylneuraminate + GQ1c => CMP + GP1calpha + H+  (Golgi apparatus)
   Genes: ST8SIA5

62. MAR08228
   acetyl-CoA + GT3 => 9-O-acetylated-GT3 + CoA  (Golgi apparatus)
   Genes: SLC33A1

63. MAR08191, EC 2.4.1.92
   GD3 + UDP-N-acetyl-D-galactosamine => GD2 + H+ + UDP  (Golgi apparatus)
   Genes: B4GALNT1

64. MAR08186, EC 2.4.1.62
   GD2 + UDP-galactose => GD1b + H+ + UDP  (Golgi apparatus)
   Genes: B3GALT4

65. MAR08189, EC 2.4.99.4
   CMP-N-acetylneuraminate + GD1b => CMP + GT1b + H+  (Golgi apparatus)
   Genes: ST3GAL1 or ST3GAL4 or ST3GAL2

66. MAR08178, EC 2.4.99.-
   CMP-N-acetylneuraminate + GT1b => CMP + GQ1balpha + H+  (Golgi apparatus)
   Genes: ST6GALNAC6

67. MAR08181, EC 2.4.99.-
   CMP-N-acetylneuraminate + GT1b => CMP + GQ1b + H+  (Golgi apparatus)
   Genes: ST8SIA5
   Evidence: PMID 9199191 Closed in the default model.

68. MAR08226
   acetyl-CoA + GD3 => 9-O-acetylated-GD3 + CoA  (Golgi apparatus)
   Genes: SLC33A1

69. MAR08190, EC 2.4.1.92
   GM3 + UDP-N-acetyl-D-galactosamine => GM2 + H+ + UDP  (Golgi apparatus)
   Genes: B4GALNT1 Closed in the default model.

70. MAR08185, EC 2.4.1.62
   GM2 + UDP-galactose => GM1 + H+ + UDP  (Golgi apparatus)
   Genes: B3GALT4

71. MAR08188, EC 2.4.99.4
   CMP-N-acetylneuraminate + GM1 => CMP + GD1a + H+  (Golgi apparatus)
   Genes: ST3GAL1 or ST3GAL4 or ST3GAL2

72. MAR08175, EC 2.4.99.-
   CMP-N-acetylneuraminate + GD1a => CMP + GT1aalpha + H+  (Golgi apparatus)
   Genes: ST6GALNAC6

73. MAR08182, EC 2.4.99.-
   CMP-N-acetylneuraminate + GD1a => CMP + GT1a + H+  (Golgi apparatus)
   Genes: ST8SIA5
   Evidence: PMID 9199191 Closed in the default model.

74. MAR08197
   beta-GalNAc-globoside + H+ + UDP => globoside + UDP-N-acetyl-D-galactosamine  (lysosome) Closed in the default model.

75. MAR08201, EC 3.2.1.49
   alpha-GalNAc-globoside + H+ + UDP => globoside + UDP-N-acetyl-D-galactosamine  (lysosome)
   Genes: NAGA

76. MAR00786, EC 3.2.1.23
   H2O + LacCer pool => galactose + glucosylceramide pool  (lysosome)
   Genes: LCT and GLB1L and GLB1 and TMPPE Closed in the default model.

77. MAR08206, EC 2.8.2.11
   D-galactosyl-N-acylsphingosine + PAPS => H+ + PAP + sulfatide galactocerebroside  (Golgi apparatus)
   Genes: GAL3ST1

78. MAR08209
   H2O + sulfatide galactocerebroside => D-galactosyl-N-acylsphingosine + H+ + sulfate  (lysosome)
   Genes: ARSA

79. MAR08210, EC 3.2.1.46
   D-galactosyl-N-acylsphingosine + H2O => ceramide pool + galactose  (lysosome)
   Genes: GALC Closed in the default model.

80. MAR08211
   ceramide pool + H2O => sphingosine + fatty acid pool  (lysosome)
   Genes: ASAH1

81. MAR08212, EC 2.8.2.11
   digalactosylceramide + PAPS => digalactosylceramidesulfate + H+ + PAP  (Golgi apparatus)
   Genes: GAL3ST1 Closed in the default model.

82. MAR08217, EC 3.2.1.22
   digalactosylceramide + H2O => D-galactosyl-N-acylsphingosine + galactose  (lysosome)
   Genes: GLA Closed in the default model.

83. MAR08224
   acetyl-CoA + GD3 => 9-O-acetylated-GD3 + CoA  (cytosol)
   Genes: SLC33A1

84. MAR08227
   acetyl-CoA + GT3 => 9-O-acetylated-GT3 + CoA  (cytosol)
   Genes: SLC33A1

85. MAR08233, EC 3.1.3.-
   H2O + sphinganine-1-phosphate => Pi + sphinganine  (endoplasmic reticulum)
   Genes: SGPP1

86. MAR08235, EC 3.1.3.-
   H2O + sphingosine-1-phosphate => Pi + sphingosine  (endoplasmic reticulum)
   Genes: SGPP1

87. MAR08238, EC 4.1.2.27
   H2O + sphingosine-1-phosphate => ethanolamine-phosphate + H+ + palmitate  (endoplasmic reticulum)
   Genes: SGPL1 Closed in the default model.

88. MAR08248, EC 2.4.1.80
   ceramide pool + UDP-glucose => glucosylceramide pool + H+ + UDP  (endoplasmic reticulum)
   Genes: UGCG

89. MAR00765, EC 2.4.1.-
   glucosylceramide pool + UDP-galactose => H+ + LacCer pool + UDP  (endoplasmic reticulum)
   Genes: GLT8D1 or B4GALT7 or PIGV or PIGB or POMGNT1 or B4GALT1 or UGGT2 or GALNTL5 or GALNT7 or B4GALT2 or A4GNT or B4GALT6 or PIGZ or GLT8D2 or B4GALT4 or GCNT7 or STT3A or UGGT1 or B4GALNT3 or PIGM or OGT or GBGT1 or B3GNT7 or B4GALT5 or B4GALT3 or B3GALT2 or B3GALNT2 or POGLUT1 or STT3B or B4GALNT2 or MGAT5B or B3GNT2 or B3GALT1 or FUT9 or POFUT3 or QTGAL or B3GNT4 or B3GNT5 or B3GNT8 or B3GNT3 or FUT7 or B4GALNT4 or B3GALT5 or B3GLCT or ALG1L1P or FUT4 or POFUT4 or B3GNT6 or GLT6D1 or MGAT4D or B3GNT9 or ALG1L2
   Evidence: PMID 10856719

90. Beta-1, 4 N-Acetylgalactosaminyltransferase, EC 2.4.1.92
   UDP-N-acetyl-D-galactosamine + Galactosyl Glucosyl Ceramide => GA2 + H+ + UDP  (Golgi apparatus)
   Genes: B4GALNT1
   Evidence: PMID 1601877, 8702839

91. Beta-Galactosidase, Lysosomal
   H2O + Ganglioside Gm1 => galactose + GM2  (lysosome)
   Genes: CTSA or GALNS or GLB1 or GM2A or PSAP or NEU1 Closed in the default model.

92. Hexosaminidase A, Lysosomal
   GM2 + H2O => GM3 + N-acetylgalactosamine  (lysosome)
   Genes: HEXB and GM2A and HEXA

93. Sialidase, Lysosomal (Neu1)
   GM3 + H2O => N-acetylneuraminate + Galactosyl Glucosyl Ceramide  (lysosome)
   Genes: CTSA and GALNS and GLB1 and NEU1

94. Beta-Galactosidase, Lysosomal
   H2O + GA1 => galactose + GA2  (lysosome)
   Genes: CTSA or GALNS or GLB1 or GM2A or PSAP or NEU1

95. Hexosaminidase A;Lysosomal Or Hexosaminidase B;Lysosomal
   H2O + GA2 => N-acetylgalactosamine + Galactosyl Glucosyl Ceramide  (lysosome)
   Genes: (HEXB and GM2A and HEXA) or (HEXB and GM2A)

96. Beta-Galactosidase, Lysosomal
   H2O + GD1b => galactose + GD2  (lysosome)
   Genes: GLB1

97. Hexosaminidase A, Lysosomal
   H2O + GD2 => N-acetylgalactosamine + GD3  (lysosome)
   Genes: HEXB and HEXA

98. Alpha-Galactosidase, Lysosomal
   globotriaosylceramide + H2O => galactose + Galactosyl Glucosyl Ceramide  (lysosome)
   Genes: GLA and PSAP Closed in the default model.

99. Sialidase, Cytosol (Neu2)
   GD1a + H2O => N-acetylneuraminate + Ganglioside Gm1  (cytosol)
   Genes: NEU2 Closed in the default model.

100. Sialidase, Cytosol (Neu2)
   H2O + Ganglioside Gm1 => GA1 + N-acetylneuraminate  (cytosol)
   Genes: NEU2

101. Sialidase, Cytosol (Neu2)
   GD1b + H2O => N-acetylneuraminate + Ganglioside Gm1  (cytosol)
   Genes: NEU2

102. Sialidase, Plasma Membrane (Neu3)
   GD1c + H2O => N-acetylneuraminate + GM1b  (extracellular)

103. Sialidase, Plasma Membrane (Neu3)
   H2O + GM1b => N-acetylneuraminate + GA1  (extracellular)
   Genes: NEU3

104. Sialidase, Plasma Membrane (Neu3)
   H2O + GD1a => N-acetylneuraminate + Ganglioside Gm1  (extracellular)
   Genes: NEU3 Closed in the default model.

105. Sialidase, Plasma Membrane (Neu3)
   GQ1b + H2O => N-acetylneuraminate + GT1b  (extracellular)
   Genes: NEU3 Closed in the default model.

106. Sialidase, Plasma Membrane (Neu3)
   H2O + GT1b => N-acetylneuraminate + GD1b  (extracellular)
   Genes: NEU3 Closed in the default model.

107. Sialidase, Plasma Membrane (Neu3)
   H2O + GD1b => N-acetylneuraminate + Ganglioside Gm1  (extracellular)
   Genes: NEU3 Closed in the default model.

108. Sialidase, Plasma Membrane (Neu3)
   H2O + GD2 => GM2 + N-acetylneuraminate  (extracellular)
   Genes: NEU3 Closed in the default model.

109. Hexosaminidase A, Plasma Membrane
   H2O + GM2 => N-acetylgalactosamine + GM3  (extracellular)
   Genes: HEXB and GM2A and HEXA

110. Sialidase, Plasma Membrane (Neu3)
   H2O + GM3 => N-acetylneuraminate + Galactosyl Glucosyl Ceramide  (extracellular)
   Genes: NEU3

111. Beta-Galactosidase, Plasma Membrane
   H2O + Galactosyl Glucosyl Ceramide => galactose + glucosylceramide pool  (extracellular)
   Genes: GLB1

112. MAR00766, EC 3.2.1.23
   galactose + glucosylceramide pool => H2O + LacCer pool  (extracellular)
   Genes: LCT or GLB1L or GLB1
   Evidence: PMID 12133002, 4475632, 5810070 Closed in the default model.

113. Beta-Glucosidase, Plasma Membrane (Gba2)
   glucosylceramide pool + H2O => glucose + ceramide pool  (extracellular)
   Genes: GBA2 Closed in the default model.

114. Sphingomyelin Synthase 2
   PC-LD pool + ceramide pool => SM pool + 1,2-diacylglycerol-LD-PC pool  (extracellular)
   Genes: SGMS2 Closed in the default model.

115. Alpha-N-Acetylneuraminate Alpha-2, 8-Sialyltransferase
   GM3 + CMP-N-acetylneuraminate => CMP + H+ + GD3  (extracellular)
   Genes: ST8SIA4

116. Sialidase, Plasma Membrane (Neu3)
   H2O + GD3 => N-acetylneuraminate + GM3  (extracellular)
   Genes: NEU3 Closed in the default model.

117. MAR00735, EC 2.7.8.27
   ceramide pool + PC-LD pool => SM pool + 1,2-diacylglycerol-LD-PC pool  (Golgi apparatus)
   Genes: SGMS2 or SGMS1
   Evidence: PMID 17449912, 14976195, 14685263, 4339164, 4817756 Closed in the default model.

118. MAR08242, EC 3.1.4.12
   H2O + SM pool => ceramide pool + H+ + phosphocholine  (Golgi apparatus)
   Genes: SMPD3 Closed in the default model.

119. Sphingomyelin Synthase
   ceramide pool + PC-LD pool => SM pool + 1,2-diacylglycerol-LD-PC pool  (nucleus) Closed in the default model.

120. Neutral Sphingomyelinase
   H2O + SM pool => H+ + ceramide pool + phosphocholine  (nucleus)
   Genes: SMPD3 Closed in the default model.

Subsystem: Sphingolipid metabolism